Pathway: Taurine and hypotaurine metabolism - Lactococcus lactis subsp. cremoris NZ9000
KEGG pathway lln00430
Organism: Lactococcus lactis subsp. cremoris NZ9000 (Prokaryotes > Bacteria > Bacilli > Lactococcus)
Derived from the reference map by orthology, which does not show that the pathway is active here.
Class: Metabolism > Metabolism of other amino acids

[Phosphate acetyltransferase-acetate kinase pathway, acetyl-CoA => acetate (module M00579, complete in this genome)]
Step 1: Acetyl-CoA <=> Acetyl phosphate. Acetyl-CoA + Orthophosphate <=> CoA + Acetyl phosphate (R00230, EC 2.3.1.8). Catalysed by phosphate acetyltransferase: eutD (LLNZ_03970).
Step 2: Acetyl phosphate <=> Acetate. ATP + Acetate <=> ADP + Acetyl phosphate (R00315, EC 2.7.2.1). Catalysed by acetate kinase: LLNZ_11825, LLNZ_11830.

[Further reactions]
- L-Cysteate => Taurine. L-Cysteate <=> Taurine + CO2 (R01682, EC 4.1.1.15). Catalysed by glutamate decarboxylase: LLNZ_06070.
- 3-Sulfino-L-alanine => Hypotaurine. 3-Sulfino-L-alanine <=> Hypotaurine + CO2 (R02466, EC 4.1.1.15). Catalysed by glutamate decarboxylase: LLNZ_06070.

[Modules complete in this genome]
- Phosphate acetyltransferase-acetate kinase pathway, acetyl-CoA => acetate (M00579)
